Path2Models BMID000000141979: Nicotinate and nicotinamide metabolism
Organism: Mycoplasma fermentans (strain M64)
15 reactions and 9 genes.
The model assigns no subsystems; reactions are grouped by the KEGG pathway of their KEGG reaction, so a group may be only a fragment of its pathway. Arrows are two-way because the pipeline did not curate directions.

- H(+) + hydrogen peroxide + Iminoaspartate ⇌ dioxygen + L-aspartate(1-) in the intracellular. L-aspartate:oxygen oxidoreductase (EC 1.4.3.16), no gene assigned.
- Iminoaspartate + glycerone phosphate ⇌ 2 H2O + quinolinate(2-) + phosphate in the intracellular. glycerone phosphate:iminosuccinate alkyltransferase (cyclizing) (EC 2.5.1.72), no gene assigned.
- 2 H(+) + 5-phosphoribosyl diphosphate + quinolinate(2-) ⇌ diphosphate(3-) + CO(2) + nicotinate beta-D-ribonucleotide in the intracellular. Nicotinate-nucleotide:pyrophosphate phosphoribosyltransferase (carboxylating) (EC 2.4.2.19), no gene assigned.
- H(+) + nicotinate beta-D-ribonucleotide + ATP ⇌ diphosphate(3-) + deamido-NAD(2-) in the intracellular. ATP:nicotinamide-nucleotide adenylyltransferase (EC 2.7.7.1, 2.7.7.18), encoded by MfeM64YM_0170 or MetaCyc_GH8M_177_MONOMER.
- H(+) + diphosphate(3-) + AMP + NAD(+) ⇌ NH4(+) + ATP + deamido-NAD(2-) in the intracellular. deamido-NAD+:ammonia ligase (AMP-forming) (EC 6.3.1.5, 6.3.5.1), encoded by MfeM64YM_0015 or MetaCyc_GH8M_16_MONOMER.
- H2O + ATP + deamido-NAD(2-) + L-glutamine zwitterion ⇌ H(+) + diphosphate(3-) + AMP + NAD(+) + L-glutamate in the intracellular. Deamido-NAD+:L-glutamine amido-ligase (AMP-forming) (EC 6.3.1.5, 6.3.5.1), encoded by MfeM64YM_0015 or MetaCyc_GH8M_16_MONOMER.
- H(+) + ATP + beta-nicotinamide D-ribonucleotide ⇌ diphosphate(3-) + NAD(+) in the intracellular. ATP:nicotinamide-nucleotide adenylyltransferase (EC 2.7.7.1, 2.7.7.18), encoded by MfeM64YM_0170.
- H2O + NAD(+) ⇌ H(+) + nicotinamide + ADP-D-ribose in the intracellular. NAD nucleosidase, mitochondrial (EC 3.2.2.5, 3.2.2.6, 3.5.1.-), no gene assigned.
- H(+) + nicotinamide + alpha-D-ribose 1-phosphate(2-) ⇌ beta-nicotinamide D-riboside + phosphate in the intracellular. N-Ribosylnicotinamide:orthophosphate ribosyltransferase (EC 2.4.2.1), encoded by MfeM64YM_0162 or MfeM64YM_0503.
- H2O + nicotinamide ⇌ NH4(+) + nicotinate in the intracellular. Nicotinamide amidohydrolase (EC 3.5.1.19), encoded by MetaCyc_GH8M_149_MONOMER.
- H(+) + nicotinate + alpha-D-ribose 1-phosphate(2-) ⇌ beta-D-ribosylnicotinate + phosphate in the intracellular. Nicotinate D-ribonucleoside:orthophosphate ribosyltransferase (EC 2.4.2.1), encoded by MfeM64YM_0162 or MfeM64YM_0503.
- H(+) + nicotinate + 5-phosphoribosyl diphosphate ⇌ diphosphate(3-) + nicotinate beta-D-ribonucleotide in the intracellular. Nicotinate D-ribonucleotide:diphosphate phosphoribosyltransferase (EC 2.4.2.11), encoded by MfeM64YM_0617 or MetaCyc_GH8M_635_MONOMER.
- H2O + beta-nicotinamide D-ribonucleotide ⇌ NH4(+) + nicotinate beta-D-ribonucleotide in the intracellular. Nicotinamide-D-ribonucleotide amidohydrolase (EC 3.5.1.42), no gene assigned.
- H2O + beta-nicotinamide D-ribonucleotide ⇌ H(+) + nicotinamide + D-ribose 5-phosphate in the intracellular. Nicotinamide D-ribonucleotide phosphoribohydrolase (EC 3.2.2.14), no gene assigned.
- H2O + NAD(+) ⇌ 2 H(+) + AMP + beta-nicotinamide D-ribonucleotide in the intracellular. NAD+ phosphohydrolase (EC 3.6.1.22, 3.6.1.9, 6.5.1.2), no gene assigned.

Genes: MfeM64YM_0162, MfeM64YM_0503, MfeM64YM_0170, MetaCyc_GH8M_177_MONOMER, MfeM64YM_0015, MetaCyc_GH8M_16_MONOMER, MfeM64YM_0617, MetaCyc_GH8M_635_MONOMER, MetaCyc_GH8M_149_MONOMER